iML1515_04132017 (SBRG/iML1515_GP): Cysteine Metabolism
Organism: Escherichia coli str. K-12 substr. MG1655
14 reactions and 27 genes.

- H2O + ATP + Sulfate + GTP -> GDP + Adenosine 5'-phosphosulfate + Diphosphate + Phosphate in the cytosol. Sulfate adenyltransferase (EC 2.7.7.4), encoded by cysD and cysN.
- Adenosine 5'-phosphosulfate + ATP -> ADP + 3'-Phosphoadenylyl sulfate + H+ in the cytosol. adenylyl-sulfate kinase (EC 2.7.1.25), encoded by cysC.
- 3'-Phosphoadenylyl sulfate + Reduced thioredoxin -> Sulfite + Adenosine 3',5'-bisphosphate + Oxidized thioredoxin + 2 H+ in the cytosol. phosphoadenylyl-sulfate reductase (thioredoxin) (EC 1.8.4.8), encoded by (trxC and cysH) or (trxA and cysH).
- H2O + Adenosine 3',5'-bisphosphate -> Phosphate + AMP in the cytosol. 3',5'-bisphosphate nucleotidase (EC 3.1.3.7, 3.1.3.97), encoded by cysQ.
- 3 NADPH + Sulfite + 5 H+ -> 3 H2O + 3 NADP+ + Hydrogen sulfide in the cytosol. sulfite reductase (NADPH2), encoded by cysJ and cysI.
- O-Acetyl-L-serine + Hydrogen sulfide -> L-Cysteine + Acetate + H+ in the cytosol. cysteine synthase (EC 2.5.1.47, 2.5.1.65), encoded by cysM or cysK.
- L-Cysteine + H2O -> Pyruvate + Ammonium + Hydrogen sulfide in the cytosol. Cysteine Desulfhydrase (EC 4.4.1.1, 4.4.1.28, 4.4.1.8), encoded by metC or tnaA.
- 2-Oxoglutarate + L-Cysteine -> L-Glutamate + Mercaptopyruvate in the cytosol. cysteine transaminase irreversible, encoded by aspC.
- Hydrogen cyanide + Mercaptopyruvate -> H+ + Pyruvate + Thiocyanate in the cytosol. 3-mercaptopyruvate sulfurtransferase (EC 2.8.1.2), encoded by sseA.
- glutaredoxin (reduced) + 3'-Phosphoadenylyl sulfate -> Sulfite + Adenosine 3',5'-bisphosphate + 2 H+ + glutaredoxin (oxidized) in the cytosol. phosphoadenylyl-sulfate reductase (glutaredoxin) (EC 1.8.4.8), encoded by (grxC and cysH) or (grxA and cysH) or (grxB and cysH) or (grxD and cysH).
- L-Serine + Acetyl-CoA <-> O-Acetyl-L-serine + CoA in the cytosol. serine O-acetyltransferase (EC 2.3.1.30), encoded by cysE.
- H2O + Cys-Gly -> L-Cysteine + Glycine in the cytosol. alanyl aminopeptidase (cys-gly) (EC 3.4.11.1, 3.4.11.2, 3.4.11.23), encoded by pepN or pepA or pepB or pepD.
- 2 H+ + 3-Sulfino-L-alanine -> sulfur dioxide + L-Alanine in the cytosol. L-cysteine sulfinic acid desulfurase (EC 4.1.1.12, 4.4.1.1), encoded by csdA or sufS.
- D-Cysteine + H2O -> Pyruvate + Ammonium + Hydrogen sulfide in the cytosol. D-cysteine desulfhydrase (EC 4.4.1.15), encoded by dcyD.

Genes: metC, tnaA, cysD, cysN, cysE, cysM, cysK, cysQ, trxC, cysH, trxA, cysJ, cysI, cysC, sseA, pepN, pepA, pepB, pepD, grxC, grxA, grxB, grxD, csdA, sufS, dcyD, aspC